Cytophaga hutchinsonii ATCC 33406 (ModelSEED/ProjectNotebooks): Propanoate metabolism
Organism: Cytophaga hutchinsonii ATCC 33406
3 reactions and 1 gene.
The model file names no subsystems; reactions are grouped by the subsystem or pathway that their identifiers have in BiGG, VMH, KEGG or MetaCyc, so a group may be only a fragment of its pathway.

- PPi + Propinol adenylate → Propionate + ATP + H+ in the cytosol. Propanoate:CoA ligase (AMP-forming) (EC 6.2.1.1, 6.2.1.17), encoded by peg_2333.
- Propionate + ATP + CoA ⇌ Propionyl-CoA + ADP + Phosphate in the cytosol. Propanoate:CoA ligase (ADP-forming) (EC 6.2.1.13), encoded by peg_2333.
- Propinol adenylate + CoA → AMP + Propionyl-CoA in the cytosol. Propinol adenylate:CoA ligase (AMP-forming) (EC 6.2.1.1, 6.2.1.17), encoded by peg_2333.